De Novo Triacylglycerol Biosynthesis TG(18:2(9Z,12Z)/22:5(4Z,7Z,10Z,13Z,16Z)/20:3(8Z,11Z,14Z)) (PW142059)

Organism: Mus musculus
Category: Metabolic
Propagated by homology from PW034192

Summary
A triglyceride (TG, triacylglycerol, TAG, or triacylglyceride) is an ester derived from glycerol and three fatty acids. Triglycerides are the main constituents of body fat in humans and other animals, as well as vegetable fat. They are also present in the blood to enable the bidirectional transference of adipose fat and blood glucose from the liver, and are a major component of human skin oils. (Wikipedia) De novo biosynthesis of triglycerides is also known as the phosphatidic acid pathway, and it is mainly associated with the liver and adipose tissue. All membrane-localized enzymes are coloured dark green in the image. First, dihydroxyacetone phosphate (or glycerone phosphate) from glycolysis is used by the cytosolic enzyme glycerol-3-phosphate dehydrogenase [NAD(+)] to synthesize sn-glycerol 3-phosphate. Second, the mitochondrial outer membrane enzyme glycerol-3-phosphate acyltransferase esterifies an acyl-group to the sn-1 position of sn-glycerol 3-phosphate to form 1-acyl-sn-glycerol 3-phosphate (lysophosphatidic acid or LPA). The next three steps are localized to the endoplasmic reticulum membrane. The enzyme 1-acyl-sn-glycerol-3-phosphate acyltransferase converts LPA into phosphatidic acid (1,2-diacyl-sn-glycerol 3-phosphate) by esterifying an acyl-group to the sn-2 position of the glycerol backbone. Next, magnesium-dependent phosphatidate phosphatase catalyzes the conversion of phosphatidic acid into diacylglycerol. Last, the enzyme diacylglycerol O-acyltransferase synthesizes triacylglycerol from diacylglycerol and a fatty acyl-CoA.

Proteins
Glycerol-3-phosphate dehydrogenase [NAD(+)], cytoplasmic (Gpd1, P13707); Glycerol-3-phosphate dehydrogenase [NAD(+)], cytoplasmic (Gpd1, Q5DTS5); Glycerol-3-phosphate acyltransferase; 1-acyl-sn-glycerol-3-phosphate acyltransferase

Genes in the diagram
Gpam, Agpat1, Lpin1, Dgat1

Metabolites
Coenzyme A; DG(18:2(9Z,12Z)/22:5(4Z,7Z,10Z,13Z,16Z)/0:0); Dihomo-γ-Linolenoyl-CoA; Dihydroxyacetone phosphate; Glycerol 3-phosphate; Hydrogen Ion; Linoleoyl-CoA; LysoPA(18:2(9Z,12Z)/0:0); NAD; NADH; Osbondoyl-CoA; PA(18:2(9Z,12Z)/22:5(4Z,7Z,10Z,13Z,16Z)); Phosphate; TG(18:2(9Z,12Z)/22:5(4Z,7Z,10Z,13Z,16Z)/20:3(8Z,11Z,14Z)); Water

Reactions among these elements
1. Dihydroxyacetone phosphate + NADH => Glycerol 3-phosphate + NAD; enzyme: Glycerol-3-phosphate dehydrogenase [NAD(+)], cytoplasmic (Gpd1)
2. Linoleoyl-CoA + Glycerol 3-phosphate => Coenzyme A + LysoPA(18:2(9Z,12Z)/0:0); enzyme: Glycerol-3-phosphate acyltransferase (Gpam), glycerol-3-phosphate acyltransferase
3. LysoPA(18:2(9Z,12Z)/0:0) + Osbondoyl-CoA => Coenzyme A + PA(18:2(9Z,12Z)/22:5(4Z,7Z,10Z,13Z,16Z)); enzyme: 1-Acyl-sn-glycerol-3-phosphate acyltransferase (Agpat2)
4. PA(18:2(9Z,12Z)/22:5(4Z,7Z,10Z,13Z,16Z)) + Water => DG(18:2(9Z,12Z)/22:5(4Z,7Z,10Z,13Z,16Z)/0:0) + Phosphate; enzyme: Phosphatidate phosphatase (Lpin1)
5. DG(18:2(9Z,12Z)/22:5(4Z,7Z,10Z,13Z,16Z)/0:0) + Dihomo-γ-Linolenoyl-CoA => TG(18:2(9Z,12Z)/22:5(4Z,7Z,10Z,13Z,16Z)/20:3(8Z,11Z,14Z)) + Coenzyme A; enzyme: Diacylglycerol O-acyltransferase